One subsystem of Path2Models BMID000000141798, a genome-scale metabolic model of Colwellia psychrerythraea (strain 34H / ATCC BAA-681): 24 reactions and 28 genes.
The model assigns no subsystems; reactions are grouped by the KEGG pathway of their KEGG reaction, so a group may be only a fragment of its pathway. Arrows are two-way because the pipeline did not curate directions.

1. R03898, EC 4.2.1.35
   H2O + citraconate(2-) <-> D-erythro-3-methylmalate(2-)  (intracellular)
   Genes: CPS_4210 or CPS_4211

2. (2R,3S)-3-methylmalate:NAD+ oxidoreductase, EC 1.1.1.85, 1.1.1.n5
   NADH(2-) + CO(2) + 2-oxobutanoate <-> D-erythro-3-methylmalate(2-) + NAD(+)  (intracellular)
   Genes: CPS_4209

3. L-leucine:NAD+ oxidoreductase (deaminating), EC 1.4.1.9
   H(+) + NADH(2-) + NH4(+) + 4-methyl-2-oxopentanoate <-> L-leucine zwitterion + H2O + NAD(+)  (intracellular)
   Genes: CPS_2904 or CPS_4845

4. L-Leucine:2-oxoglutarate aminotransferase, EC 2.6.1.42, 2.6.1.6, 2.6.1.67
   4-methyl-2-oxopentanoate + L-glutamate <-> L-leucine zwitterion + 2-oxoglutarate  (intracellular)
   Genes: CPS_4845 or CPS_2904 or MetaCyc_GI48_4846_MONOMER

5. L-Valine:2-oxoglutarate aminotransferase, EC 2.6.1.42, 2.6.1.6
   3-methyl-2-oxobutanoate + L-glutamate <-> L-valine zwitterion + 2-oxoglutarate  (intracellular)
   Genes: CPS_4845 or CPS_2904 or CPS_3232 or MetaCyc_GI48_4846_MONOMER

6. L-Isoleucine:2-oxoglutarate aminotransferase, EC 2.6.1.42, 2.6.1.67
   2-oxoglutarate + L-isoleucine zwitterion <-> (S)-3-methyl-2-oxovalerate + L-glutamate  (intracellular)
   Genes: CPS_4845 or CPS_2904 or MetaCyc_GI48_4846_MONOMER

7. (R)-2,3-Dihydroxy-3-methylpentanoate hydro-lyase, EC 4.2.1.9
   H2O + (S)-3-methyl-2-oxovalerate <-> (2R,3R)-2,3-dihydroxy-3-methylpentanoate  (intracellular)
   Genes: CPS_2080 or CPS_4846 or MetaCyc_GI48_4847_MONOMER

8. (R)-2,3-Dihydroxy-3-methylpentanoate:NADP+ oxidoreductase (isomerizing), EC 1.1.1.86
   H(+) + (R)-3-hydroxy-3-methyl-2-oxopentanoate + NADPH <-> (2R,3R)-2,3-dihydroxy-3-methylpentanoate + NADP(+)  (intracellular)
   Genes: CPS_4839

9. (R)-2,3-Dihydroxy-3-methylbutanoate:NADP+ oxidoreductase (isomerizing), EC 1.1.1.86
   H(+) + 3-hydroxy-3-methyl-2-oxobutanoate + NADPH <-> NADP(+) + 2,3-dihydroxy-3-methylbutanoate  (intracellular)
   Genes: CPS_4839

10. 2,3-Dihydroxy-3-methylbutanoate hydro-lyase, EC 4.2.1.9
   2,3-dihydroxy-3-methylbutanoate <-> H2O + 3-methyl-2-oxobutanoate  (intracellular)
   Genes: CPS_2080 or CPS_4846 or MetaCyc_GI48_4847_MONOMER

11. acetyl-CoA:3-methyl-2-oxobutanoate C-acetyltransferase (thioester-hydrolysing, carboxymethyl-forming), EC 2.3.3.13, 4.1.3.12
   H2O + acetyl-CoA(4-) + 3-methyl-2-oxobutanoate <-> H(+) + CoA + (2S)-2-isopropylmalate(2-)  (intracellular)
   Genes: CPS_4208 or MetaCyc_GI48_4209_MONOMER

12. 2-Isopropylmalate hydro-lyase, EC 4.2.1.33
   (2S)-2-isopropylmalate(2-) <-> 2-isopropylmaleate(2-) + H2O  (intracellular)
   Genes: CPS_4210 or CPS_4211 or MetaCyc_GI48_4211_MONOMER or MetaCyc_GI48_4212_MONOMER

13. 3-Isopropylmalate hydro-lyase, EC 4.2.1.33
   (2R,3S)-3-isopropylmalate(2-) <-> 2-isopropylmaleate(2-) + H2O  (intracellular)
   Genes: CPS_4210 or CPS_4211 or MetaCyc_GI48_4211_MONOMER or MetaCyc_GI48_4212_MONOMER

14. L-Valine:pyruvate aminotransferase, EC 2.6.1.66
   3-methyl-2-oxobutanoate + L-alanine zwitterion <-> L-valine zwitterion + pyruvate  (intracellular)
   Genes: CPS_3232 or CPS_2904 or CPS_4845

15. pyruvate:2-oxobutanoate acetaldehydetransferase (decarboxylating), EC 2.2.1.6, 4.1.3.18
   H(+) + 2-oxobutanoate + pyruvate <-> (S)-2-hydroxy-2-ethyl-3-oxobutanoate + CO(2)  (intracellular)
   Genes: CPS_3236 or CPS_3237 or CPS_3360 or CPS_4843 or CPS_4844 or MetaCyc_GI48_3360_MONOMER or MetaCyc_GI48_3236_MONOMER or MetaCyc_GI48_3237_MONOMER or MetaCyc_GI48_4844_MONOMER or MetaCyc_GI48_4845_MONOMER

16. (S)-2-Aceto-2-hydroxybutanoate:NADP+ oxidoreductase (isomerizing), EC 1.1.1.86, 5.4.99.3
   (S)-2-hydroxy-2-ethyl-3-oxobutanoate <-> (R)-3-hydroxy-3-methyl-2-oxopentanoate  (intracellular)
   Genes: CPS_4839

17. pyruvate:pyruvate acetaldehydetransferase (decarboxylating), EC 2.2.1.6, 4.1.3.18
   H(+) + 2 pyruvate <-> CO(2) + 2-acetyllactate  (intracellular)
   Genes: CPS_3236 or CPS_3237 or CPS_3360 or CPS_4843 or CPS_4844 or MetaCyc_GI48_3360_MONOMER or MetaCyc_GI48_3236_MONOMER or MetaCyc_GI48_3237_MONOMER or MetaCyc_GI48_4844_MONOMER or MetaCyc_GI48_4845_MONOMER

18. 2-Acetolactate methylmutase, EC 1.1.1.86, 5.4.99.3
   3-hydroxy-3-methyl-2-oxobutanoate <-> 2-acetyllactate  (intracellular)
   Genes: CPS_4839

19. R01652, EC 1.1.1.85
   H(+) + (2S)-2-isopropyl-3-oxosuccinate(2-) <-> CO(2) + 4-methyl-2-oxopentanoate  (intracellular)
   Genes: CPS_4209

20. L-Valine:NAD+ oxidoreductase(deaminating), EC 1.4.1.23, 1.4.1.9
   H(+) + NADH(2-) + NH4(+) + 3-methyl-2-oxobutanoate <-> L-valine zwitterion + H2O + NAD(+)  (intracellular)
   Genes: CPS_2904 or CPS_3232 or CPS_4845

21. 3-Isopropylmalate:NAD+ oxidoreductase, EC 1.1.1.85
   H(+) + NADH(2-) + (2S)-2-isopropyl-3-oxosuccinate(2-) <-> NAD(+) + (2R,3S)-3-isopropylmalate(2-)  (intracellular)
   Genes: CPS_4209 or MetaCyc_GI48_4210_MONOMER

22. L-Isoleucine:NAD+ oxidoreductase(deaminating), EC 1.4.1.9
   H2O + L-isoleucine zwitterion + NAD(+) <-> H(+) + NADH(2-) + NH4(+) + (S)-3-methyl-2-oxovalerate  (intracellular)
   Genes: CPS_2904 or CPS_4845

23. L-threonine ammonia-lyase (2-oxobutanoate-forming), EC 4.3.1.19
   NH4(+) + 2-oxobutanoate <-> L-threonine zwitterion  (intracellular)
   Genes: CPS_4847 or MetaCyc_GI48_4848_MONOMER

24. (R)-2-Methylmalate hydro-lyase, EC 4.2.1.35
   H2O + citraconate(2-) <-> D-citramalate(2-)  (intracellular)
   Genes: CPS_4210 or CPS_4211

Genes: CPS_4847, MetaCyc_GI48_4848_MONOMER, CPS_2904, CPS_4845, CPS_3232, MetaCyc_GI48_4846_MONOMER, CPS_4210, CPS_4211, CPS_4209, CPS_4839, MetaCyc_GI48_4211_MONOMER, MetaCyc_GI48_4212_MONOMER, MetaCyc_GI48_4210_MONOMER, CPS_4208, MetaCyc_GI48_4209_MONOMER, CPS_2080, CPS_4846, MetaCyc_GI48_4847_MONOMER, CPS_3236, CPS_3237, CPS_3360, CPS_4843, CPS_4844, MetaCyc_GI48_3360_MONOMER, MetaCyc_GI48_3236_MONOMER, MetaCyc_GI48_3237_MONOMER, MetaCyc_GI48_4844_MONOMER, MetaCyc_GI48_4845_MONOMER

Subsystem: Valine, leucine and isoleucine biosynthesis